One subsystem of SRR9275439.asm1 (Gibbons-Lab/2021_microbiome_course_data), a genome-scale metabolic model of an organism or community that the file does not name: 5 reactions and 3 genes.
The model file names no subsystems; reactions are grouped by the subsystem or pathway that their identifiers have in BiGG, VMH, KEGG or MetaCyc, so a group may be only a fragment of its pathway.

reaction | equation | compartment | EC | gene rule | PMID
Hydroxymethylpyrimidine kinase (CTP) | 4-Amino-5-hydroxymethyl-2-methylpyrimidine + CTP -> 4-Amino-2-methyl-5-phosphomethylpyrimidine + CDP + H+ | cytosol | - | k141_63_28 | -
Hydroxymethylpyrimidine kinase (UTP) | 4-Amino-5-hydroxymethyl-2-methylpyrimidine + UTP -> 4-Amino-2-methyl-5-phosphomethylpyrimidine + H+ + UDP | cytosol | - | k141_63_28 | -
Hydroxymethylpyrimidine kinase (GTP) | 4-Amino-5-hydroxymethyl-2-methylpyrimidine + GTP -> 4-Amino-2-methyl-5-phosphomethylpyrimidine + GDP + H+ | cytosol | - | k141_63_28 | -
5,10-methylenetetrahydrofolate reductase (FADH2) | Flavin adenine dinucleotide reduced + H+ + 5,10-Methylenetetrahydrofolate -> 5-Methyltetrahydrofolate + Flavin adenine dinucleotide oxidized | cytosol | 1.7.99.5 | k141_32_157 | -
Phosphopantothenate-cysteine ligase | D-4'-Phosphopantothenate + CTP + L-Cysteine -> N-((R)-4-Phosphopantothenoyl)-L-cysteine + CDP + H+ + Phosphate | cytosol | 6.3.2.5 | k141_35_180 | -

Subsystem: Vitamins and Cofactor Biosynthesis